# Ribosome biogenesis in eukaryotes - Variovorax sp. PAMC26660
KEGG pathway vaz03008
Organism: Variovorax sp. PAMC26660 (Prokaryotes > Bacteria > Betaproteobacteria > Variovorax)
The steps and any description are KEGG's general ones. This genome's genes are matched to them by orthology.
Only part of this genome's gene assignments is listed here.
Class: Genetic Information Processing > Translation

Genes:
rnc (H7F35_20030): ribonuclease III [K03685; EC 3.1.26.3]
orn (H7F35_20525): oligoribonuclease [K13288; EC 3.1.-.-]
